One subsystem of AGORA2 Staphylococcus aureus M0197, a genome-scale metabolic model of Staphylococcus aureus M0197, version 2.01: 124 reactions and 11 genes.

reaction | equation | compartment | EC | gene rule | PMID
2-methylpropionyl-ACPmalonyl-[acyl-carrier-protein] C-acyltransferase (decarboxylating) | 2-methylpropionyl-ACP,isobutyryl-ACP + H+ + Malonyl-[acyl-carrier protein] -> 4-methyl-3-oxo-pentanoyl-ACP + acyl carrier protein + CO2 | cytosol | 2.3.1.41 | SWY_RS12415 and SWY_RS12410 | -
4-methyl-3-oxo-pentanoyl-ACPNADP+ oxidoreductase | 4-methyl-3-oxo-pentanoyl-ACP + H+ + NADPH <-> 4-methyl-3-hydroxy-pentanoyl-ACP + NADP+ | cytosol | 1.1.1.100 | SWY_RS13780 | -
3-methylbutanoyl-ACPmalonyl-[acyl-carrier-protein] C-acyltransferase (decarboxylating) | 3-methylbutanoyl-ACP,isovaleryl-ACP + H+ + Malonyl-[acyl-carrier protein] -> 5-methyl-3-oxo-hexanoyl-ACP + acyl carrier protein + CO2 | cytosol | 2.3.1.41 | SWY_RS12410 and SWY_RS12415 | -
5-methyl-3-oxo-hexanoyl-ACPNADP+ oxidoreductase | 5-methyl-3-oxo-hexanoyl-ACP + H+ + NADPH <-> 5-methyl-3-hydroxy-hexanoyl-ACP + NADP+ | cytosol | 1.1.1.100 | SWY_RS13780 | -
5-methyl-3-hydroxy-hexanoyl-ACP hydro-lyase | 5-methyl-3-hydroxy-hexanoyl-ACP -> 5-methyl-trans-hex-2-enoyl-ACP + H2O | cytosol | 4.2.1.59 | - | -
5-methyl-trans-hex-2-enoyl-ACPNAD+ oxidoreductase (A-specific) | 5-methyl-trans-hex-2-enoyl-ACP + H+ + NADH -> 5-methyl-hexanoyl-ACP + NAD+ | cytosol | 1.3.1.9 | SWY_RS12545 | -
5-methyl-hexanoyl-ACPmalonyl-[acyl-carrier-protein] C-acyltransferase (decarboxylating) | 5-methyl-hexanoyl-ACP + H+ + Malonyl-[acyl-carrier protein] -> 7-methyl-3-oxo-octanoyl-ACP + acyl carrier protein + CO2 | cytosol | 2.3.1.41 | SWY_RS12415 and SWY_RS12410 | -
7-methyl-3-oxo-octanoyl-ACPNADP+ oxidoreductase | 7-methyl-3-oxo-octanoyl-ACP + H+ + NADPH <-> 7-methyl-3-hydroxy-octanoyl-ACP + NADP+ | cytosol | 1.1.1.100 | SWY_RS13780 | -
7-methyl-3-hydroxy-octanoyl-ACP hydro-lyase | 7-methyl-3-hydroxy-octanoyl-ACP -> 7-methyl-trans-oct-2-enoyl-ACP + H2O | cytosol | 4.2.1.59 | - | -
7-methyl-trans-oct-2-enoyl-ACPNAD+ oxidoreductase (A-specific) | 7-methyl-trans-oct-2-enoyl-ACP + H+ + NADH -> 7-methyl-octanoyl-ACP + NAD+ | cytosol | 1.3.1.9 | SWY_RS12545 | -
7-methyl-octanoyl-ACPmalonyl-[acyl-carrier-protein] C-acyltransferase (decarboxylating) | 7-methyl-octanoyl-ACP + H+ + Malonyl-[acyl-carrier protein] -> 9-methyl-3-oxo-decanoyl-ACP + acyl carrier protein + CO2 | cytosol | 2.3.1.41 | SWY_RS12410 and SWY_RS12415 | -
9-methyl-3-oxo-decanoyl-ACPNADP+ oxidoreductase | 9-methyl-3-oxo-decanoyl-ACP + H+ + NADPH <-> 9-methyl-3-hydroxy-decanoyl-ACP + NADP+ | cytosol | 1.1.1.100 | SWY_RS13780 | -
9-methyl-3-hydroxy-decanoyl-ACP hydro-lyase | 9-methyl-3-hydroxy-decanoyl-ACP -> 9-methyl-trans-dec-2-enoyl-ACP + H2O | cytosol | 4.2.1.59 | - | -
9-methyl-trans-dec-2-enoyl-ACPNAD+ oxidoreductase (A-specific) | 9-methyl-trans-dec-2-enoyl-ACP + H+ + NADH -> 9-methyl-decanoyl-ACP + NAD+ | cytosol | 1.3.1.9 | SWY_RS12545 | -
9-methyl-decanoyl-ACPmalonyl-[acyl-carrier-protein] C-acyltransferase (decarboxylating) | 9-methyl-decanoyl-ACP + H+ + Malonyl-[acyl-carrier protein] -> 11-methyl-3-oxo-dodecanoyl-ACP + acyl carrier protein + CO2 | cytosol | 2.3.1.41 | SWY_RS12415 and SWY_RS12410 | -
11-methyl-3-oxo-dodecanoyl-ACPNADP+ oxidoreductase | 11-methyl-3-oxo-dodecanoyl-ACP + H+ + NADPH <-> 11-methyl-3-hydroxy-dodecanoyl-ACP + NADP+ | cytosol | 1.1.1.100 | SWY_RS13780 | -
11-methyl-3-hydroxy-dodecanoyl-ACP hydro-lyase | 11-methyl-3-hydroxy-dodecanoyl-ACP -> 11-methyl-trans-dodec-2-enoyl-ACP + H2O | cytosol | 4.2.1.59 | - | -
11-methyl-trans-dodec-2-enoyl-ACPNAD+ oxidoreductase (A-specific) | 11-methyl-trans-dodec-2-enoyl-ACP + H+ + NADH -> 11-methyl-dodecanoyl-ACP + NAD+ | cytosol | 1.3.1.9 | SWY_RS12545 | -
11-methyl-dodecanoyl-ACPmalonyl-[acyl-carrier-protein] C-acyltransferase (decarboxylating) | 11-methyl-dodecanoyl-ACP + H+ + Malonyl-[acyl-carrier protein] -> 13-methyl-3-oxo-tetra-decanoyl-ACP + acyl carrier protein + CO2 | cytosol | 2.3.1.41 | SWY_RS12415 and SWY_RS12410 | -
13-methyl-3-oxo-tetra-decanoyl-ACPNADP+ oxidoreductase | 13-methyl-3-oxo-tetra-decanoyl-ACP + H+ + NADPH <-> 13-methyl-3-hydroxy-tetra-decanoyl-ACP + NADP+ | cytosol | 1.1.1.100 | SWY_RS13780 | -
13-methyl-3-hydroxy-tetra-decanoyl-ACP hydro-lyase | 13-methyl-3-hydroxy-tetra-decanoyl-ACP -> 13-methyl-trans-tetra-dec-2-enoyl-ACP + H2O | cytosol | 4.2.1.59 | - | -
13-methyl-trans-tetra-dec-2-enoyl-ACPNAD+ oxidoreductase (A-specific) | 13-methyl-trans-tetra-dec-2-enoyl-ACP + H+ + NADH -> 13-methyl-tetra-decanoyl-ACP + NAD+ | cytosol | 1.3.1.9 | SWY_RS12545 | -
13-methyl-tetra-decanoyl-ACPmalonyl-[acyl-carrier-protein] C-acyltransferase (decarboxylating) | 13-methyl-tetra-decanoyl-ACP + H+ + Malonyl-[acyl-carrier protein] -> 15-methyl-3-oxo-hexa-decanoyl-ACP + acyl carrier protein + CO2 | cytosol | 2.3.1.41 | SWY_RS12415 and SWY_RS12410 | -
15-methyl-3-oxo-hexa-decanoyl-ACPNADP+ oxidoreductase | 15-methyl-3-oxo-hexa-decanoyl-ACP + H+ + NADPH <-> 15-methyl-3-hydroxy-hexa-decanoyl-ACP + NADP+ | cytosol | 1.1.1.100 | SWY_RS13780 | -
15-methyl-3-hydroxy-hexa-decanoyl-ACP hydro-lyase | 15-methyl-3-hydroxy-hexa-decanoyl-ACP -> 15-methyl-trans-hexa-dec-2-enoyl-ACP + H2O | cytosol | 4.2.1.59 | - | -
15-methyl-trans-hexa-dec-2-enoyl-ACPNAD+ oxidoreductase (A-specific) | 15-methyl-trans-hexa-dec-2-enoyl-ACP + H+ + NADH -> 15-methyl-hexa-decanoyl-ACP + NAD+ | cytosol | 1.3.1.9 | SWY_RS12545 | -
4-methyl-3-oxo-hexanoyl-ACPmalonyl-[acyl-carrier-protein] C-acyltransferase (decarboxylating) | 2-methylbutanoyl-ACP,2-methylbutyryl-ACP + H+ + Malonyl-[acyl-carrier protein] -> 4-methyl-3-oxo-hexanoyl-ACP + acyl carrier protein + CO2 | cytosol | 2.3.1.41 | SWY_RS12415 and SWY_RS12410 | -
4-methyl-3-oxo-hexanoyl-ACPNADP+ oxidoreductase | 4-methyl-3-oxo-hexanoyl-ACP + H+ + NADPH <-> 4-methyl-3-hydroxy-hexanoyl-ACP + NADP+ | cytosol | 1.1.1.100 | SWY_RS13780 | -
4-methyl-3-hydroxy-hexanoyl-ACP hydro-lyase | 4-methyl-3-hydroxy-hexanoyl-ACP -> 4-methyl-trans-hex-2-enoyl-ACP + H2O | cytosol | 4.2.1.59 | - | -
4-methyl-trans-hex-2-enoyl-ACPNAD+ oxidoreductase (A-specific) | 4-methyl-trans-hex-2-enoyl-ACP + H+ + NADH -> 4-methyl-hexanoyl-ACP + NAD+ | cytosol | 1.3.1.9 | SWY_RS12545 | -
4-methyl-hexanoyl-ACPmalonyl-[acyl-carrier-protein] C-acyltransferase (decarboxylating) | 4-methyl-hexanoyl-ACP + H+ + Malonyl-[acyl-carrier protein] -> 6-methyl-3-oxo-octanoyl-ACP + acyl carrier protein + CO2 | cytosol | 2.3.1.41 | SWY_RS12415 and SWY_RS12410 | -
6-methyl-3-oxo-octanoyl-ACPNADP+ oxidoreductase | 6-methyl-3-oxo-octanoyl-ACP + H+ + NADPH <-> 6-methyl-3-hydroxy-octanoyl-ACP + NADP+ | cytosol | 1.1.1.100 | SWY_RS13780 | -
6-methyl-3-hydroxy-octanoyl-ACP hydro-lyase | 6-methyl-3-hydroxy-octanoyl-ACP -> 6-methyl-trans-oct-2-enoyl-ACP + H2O | cytosol | 4.2.1.59 | - | -
6-methyl-trans-oct-2-enoyl-ACPNAD+ oxidoreductase (A-specific) | 6-methyl-trans-oct-2-enoyl-ACP + H+ + NADH -> 6-methyl-octanoyl-ACP + NAD+ | cytosol | 1.3.1.9 | SWY_RS12545 | -
6-methyl-octanoyl-ACPmalonyl-[acyl-carrier-protein] C-acyltransferase (decarboxylating) | 6-methyl-octanoyl-ACP + H+ + Malonyl-[acyl-carrier protein] -> 8-methyl-3-oxo-decanoyl-ACP + acyl carrier protein + CO2 | cytosol | 2.3.1.41 | SWY_RS12415 and SWY_RS12410 | -
8-methyl-3-oxo-decanoyl-ACPNADP+ oxidoreductase | 8-methyl-3-oxo-decanoyl-ACP + H+ + NADPH <-> 8-methyl-3-hydroxy-decanoyl-ACP + NADP+ | cytosol | 1.1.1.100 | SWY_RS13780 | -
8-methyl-3-hydroxy-decanoyl-ACP hydro-lyase | 8-methyl-3-hydroxy-decanoyl-ACP -> 8-methyl-trans-dec-2-enoyl-ACP + H2O | cytosol | 4.2.1.59 | - | -
8-methyl-trans-dec-2-enoyl-ACPNAD+ oxidoreductase (A-specific) | 8-methyl-trans-dec-2-enoyl-ACP + H+ + NADH -> 8-methyl-decanoyl-ACP + NAD+ | cytosol | 1.3.1.9 | SWY_RS12545 | -
8-methyl-decanoyl-ACPmalonyl-[acyl-carrier-protein] C-acyltransferase (decarboxylating) | 8-methyl-decanoyl-ACP + H+ + Malonyl-[acyl-carrier protein] -> 10-methyl-3-oxo-dodecanoyl-ACP + acyl carrier protein + CO2 | cytosol | 2.3.1.41 | SWY_RS12410 and SWY_RS12415 | -
10-methyl-3-oxo-dodecanoyl-ACPNADP+ oxidoreductase | 10-methyl-3-oxo-dodecanoyl-ACP + H+ + NADPH <-> 10-methyl-3-hydroxy-dodecanoyl-ACP + NADP+ | cytosol | 1.1.1.100 | SWY_RS13780 | -
10-methyl-3-hydroxy-dodecanoyl-ACP hydro-lyase | 10-methyl-3-hydroxy-dodecanoyl-ACP -> 10-methyl-trans-dodec-2-enoyl-ACP + H2O | cytosol | 4.2.1.59 | - | -
10-methyl-trans-dodec-2-enoyl-ACPNAD+ oxidoreductase (A-specific) | 10-methyl-trans-dodec-2-enoyl-ACP + H+ + NADH -> 10-methyl-dodecanoyl-ACP + NAD+ | cytosol | 1.3.1.9 | SWY_RS12545 | -
10-methyl-dodecanoyl-ACPmalonyl-[acyl-carrier-protein] C-acyltransferase (decarboxylating) | 10-methyl-dodecanoyl-ACP + H+ + Malonyl-[acyl-carrier protein] -> 12-methyl-3-oxo-tetra-decanoyl-ACP + acyl carrier protein + CO2 | cytosol | 2.3.1.41 | SWY_RS12415 and SWY_RS12410 | -
12-methyl-3-oxo-tetra-decanoyl-ACPNADP+ oxidoreductase | 12-methyl-3-oxo-tetra-decanoyl-ACP + H+ + NADPH <-> 12-methyl-3-hydroxy-tetra-decanoyl-ACP + NADP+ | cytosol | 1.1.1.100 | SWY_RS13780 | -
12-methyl-3-hydroxy-tetra-decanoyl-ACP hydro-lyase | 12-methyl-3-hydroxy-tetra-decanoyl-ACP -> 12-methyl-trans-tetra-dec-2-enoyl-ACP + H2O | cytosol | 4.2.1.59 | - | -
12-methyl-trans-tetra-dec-2-enoyl-ACPNAD+ oxidoreductase (A-specific) | 12-methyl-trans-tetra-dec-2-enoyl-ACP + H+ + NADH -> 12-methyl-tetra-decanoyl-ACP + NAD+ | cytosol | 1.3.1.9 | SWY_RS12545 | -
12-methyl-tetra-decanoyl-ACPmalonyl-[acyl-carrier-protein] C-acyltransferase (decarboxylating) | 12-methyl-tetra-decanoyl-ACP + H+ + Malonyl-[acyl-carrier protein] -> 14-methyl-3-oxo-hexa-decanoyl-ACP + acyl carrier protein + CO2 | cytosol | 2.3.1.41 | SWY_RS12410 and SWY_RS12415 | -
14-methyl-3-oxo-hexa-decanoyl-ACPNADP+ oxidoreductase | 14-methyl-3-oxo-hexa-decanoyl-ACP + H+ + NADPH <-> 14-methyl-3-hydroxy-hexa-decanoyl-ACP + NADP+ | cytosol | 1.1.1.100 | SWY_RS13780 | -
14-methyl-3-hydroxy-hexa-decanoyl-ACP hydro-lyase | 14-methyl-3-hydroxy-hexa-decanoyl-ACP -> 14-methyl-trans-hexa-dec-2-enoyl-ACP + H2O | cytosol | 4.2.1.59 | - | -
14-methyl-trans-hexa-dec-2-enoyl-ACPNAD+ oxidoreductase (A-specific) | 14-methyl-trans-hexa-dec-2-enoyl-ACP + H+ + NADH -> 14-methyl-hexa-decanoyl-ACP + NAD+ | cytosol | 1.3.1.9 | SWY_RS12545 | -
acyl-CoA dehydrogenase (octanoyl-CoA), reversed | H+ + NADH + trans-Oct-2-enoyl-CoA -> NAD+ + Octanoyl-CoA (n-C8:0CoA) | cytosol | 1.3.8.7, 1.3.8.8 | SWY_RS05680 or SWY_RS08570 | -
acyl-CoA dehydrogenase (decanoyl-CoA), reversed | trans-Dec-2-enoyl-CoA + H+ + NADH -> Decanoyl-CoA (n-C10:0CoA) + NAD+ | cytosol | 1.3.8.7, 1.3.8.8 | SWY_RS08570 or SWY_RS05680 | -
acyl-CoA dehydrogenase (dodecanoyl-CoA), reversed | trans-Dodec-2-enoyl-CoA + H+ + NADH -> Dodecanoyl-CoA (n-C12:0CoA) + NAD+ | cytosol | 1.3.8.7, 1.3.8.8 | SWY_RS05680 or SWY_RS08570 | -
acyl-CoA dehydrogenase (tetradecanoyl-CoA), reversed | H+ + NADH + trans-Tetradec-2-enoyl-CoA -> NAD+ + Tetradecanoyl-CoA (n-C14:0CoA) | cytosol | 1.3.8.7, 1.3.8.8 | SWY_RS05680 or SWY_RS08570 | -
acyl-CoA dehydrogenase (hexadecanoyl-CoA), irreversible | H+ + trans-Hexadec-2-enoyl-CoA + NADH -> NAD+ + Palmitoyl-CoA (n-C16:0CoA) | cytosol | 1.3.8.7, 1.3.8.8 | SWY_RS05680 or SWY_RS08570 | -
10-methyl-trans-undec-2-enoyl-ACPNAD+ oxidoreductase (A-specific) | 10-methyl-trans-undec-2-enoyl-ACP + H+ + NADH -> 10-methyl-undecanoyl-ACP + NAD+ | cytosol | 1.3.1.9 | SWY_RS12545 | -
10-methyl-undecanoyl-ACPmalonyl-[acyl-carrier-protein] C-acyltransferase (decarboxylating) | 10-methyl-undecanoyl-ACP + H+ + Malonyl-[acyl-carrier protein] -> 12-methyl-3-oxo-tridecanoyl-ACP + acyl carrier protein + CO2 | cytosol | 2.3.1.41 | SWY_RS12410 and SWY_RS12415 | -
12-methyl-3-oxo-tridecanoyl-ACPNADP+ oxidoreductase | 12-methyl-3-oxo-tridecanoyl-ACP + H+ + NADPH <-> 12-methyl-3-hydroxy-tridecanoyl-ACP + NADP+ | cytosol | 1.1.1.100 | SWY_RS13780 | -
12-methyl-trans-tridec-2-enoyl-ACPNAD+ oxidoreductase (A-specific) | 12-methyl-trans-tridec-2-enoyl-ACP + H+ + NADH -> 12-methyl-tridecanoyl-ACP + NAD+ | cytosol | 1.3.1.9 | SWY_RS12545 | -
12-methyl-tridecanoyl-ACPmalonyl-[acyl-carrier-protein] C-acyltransferase (decarboxylating) | 12-methyl-tridecanoyl-ACP + H+ + Malonyl-[acyl-carrier protein] -> 14-methyl-3-oxo-pentadecanoyl-ACP + acyl carrier protein + CO2 | cytosol | 2.3.1.41 | SWY_RS12410 and SWY_RS12415 | -
14-methyl-3-oxo-pentadecanoyl-ACPNADP+ oxidoreductase | 14-methyl-3-oxo-pentadecanoyl-ACP + H+ + NADPH <-> 14-methyl-3-hydroxy-pentadecanoyl-ACP + NADP+ | cytosol | 1.1.1.100 | SWY_RS13780 | -
14-methyl-trans-pentadec-2-enoyl-ACPNAD+ oxidoreductase (A-specific) | 14-methyl-trans-pentadec-2-enoyl-ACP + H+ + NADH -> 14-methyl-pentadecanoyl-ACP + NAD+ | cytosol | 1.3.1.9 | SWY_RS12545 | -
4-methyl-trans-pent-2-enoyl-ACPNAD+ oxidoreductase (A-specific) | 4-methyl-trans-pent-2-enoyl-ACP + H+ + NADH -> 4-methyl-pentanoyl-ACP + NAD+ | cytosol | 1.3.1.9 | SWY_RS12545 | -
4-methyl-pentanoyl-ACPmalonyl-[acyl-carrier-protein] C-acyltransferase (decarboxylating) | 4-methyl-pentanoyl-ACP + H+ + Malonyl-[acyl-carrier protein] -> 6-methyl-3-oxo-heptanoyl-ACP + acyl carrier protein + CO2 | cytosol | 2.3.1.41 | SWY_RS12410 and SWY_RS12415 | -
6-methyl-3-oxo-heptanoyl-ACPNADP+ oxidoreductase | 6-methyl-3-oxo-heptanoyl-ACP + H+ + NADPH <-> 6-methyl-3-hydroxy-heptanoyl-ACP + NADP+ | cytosol | 1.1.1.100 | SWY_RS13780 | -
6-methyl-trans-hept-2-enoyl-ACPNAD+ oxidoreductase (A-specific) | 6-methyl-trans-hept-2-enoyl-ACP + H+ + NADH -> 6-methyl-heptanoyl-ACP + NAD+ | cytosol | 1.3.1.9 | SWY_RS12545 | -
6-methyl-heptanoyl-ACPmalonyl-[acyl-carrier-protein] C-acyltransferase (decarboxylating) | 6-methyl-heptanoyl-ACP + H+ + Malonyl-[acyl-carrier protein] -> 8-methyl-3-oxo-nonanoyl-ACP + acyl carrier protein + CO2 | cytosol | 2.3.1.41 | SWY_RS12410 and SWY_RS12415 | -
8-methyl-3-oxo-nonanoyl-ACPNADP+ oxidoreductase | 8-methyl-3-oxo-nonanoyl-ACP + H+ + NADPH <-> 8-methyl-3-hydroxy-nonanoyl-ACP + NADP+ | cytosol | 1.1.1.100 | SWY_RS13780 | -
8-methyl-trans-non-2-enoyl-ACPNAD+ oxidoreductase (A-specific) | 8-methyl-trans-non-2-enoyl-ACP + H+ + NADH -> 8-methyl-nonanoyl-ACP + NAD+ | cytosol | 1.3.1.9 | SWY_RS12545 | -
8-methyl-nonanoyl-ACPmalonyl-[acyl-carrier-protein] C-acyltransferase (decarboxylating) | 8-methyl-nonanoyl-ACP + H+ + Malonyl-[acyl-carrier protein] -> 10-methyl-3-oxo-undecanoyl-ACP + acyl carrier protein + CO2 | cytosol | 2.3.1.41 | SWY_RS12415 and SWY_RS12410 | -
10-methyl-3-oxo-undecanoyl-ACPNADP+ oxidoreductase | 10-methyl-3-oxo-undecanoyl-ACP + H+ + NADPH <-> 10-methyl-3-hydroxy-undecanoyl-ACP + NADP+ | cytosol | 1.1.1.100 | SWY_RS13780 | -
2-Methylprop-2-enoyl-CoA (2-Methylbut-2-enoyl-CoA) | 2-methylcrotonoyl-CoA(4-) + H2O <-> (2S,3S)-3-hydroxy-2-methylbutanoyl-CoA(4-) | cytosol | 4.2.1.17 | SWY_RS08850 | -
3-hydroxyacyl-CoA dehydrogenase (2-Methylacetoacetyl-CoA) | (2S,3S)-3-hydroxy-2-methylbutanoyl-CoA(4-) + NAD+ <-> 2-methylacetoacetyl-CoA(4-) + H+ + NADH | cytosol | 1.1.1.35 | (SWY_RS08850 or SWY_RS05985) and SWY_RS08850 | -
Fatty-Acid- Coenzyme A Ligase (Tetradecanoate) | ATP + CoA + tetradecanoate (n-C14:0) -> AMP + Diphosphate + Tetradecanoyl-CoA (n-C14:0CoA) | cytosol | 6.2.1.3 | SWY_RS08590 or SWY_RS08860 or SWY_RS10495 | -
C160 Fatty Acid Activation | ATP + CoA + Hexadecanoate (n-C16:0) -> AMP + Palmitoyl-CoA (n-C16:0CoA) + Diphosphate | cytosol | 6.2.1.3 | SWY_RS08590 or SWY_RS08860 or SWY_RS10495 | -
Fatty-Acid- Coenzyme A Ligase (Hexadecenoate) | ATP + CoA + Hexadecenoate (n-C16:1) <-> AMP + Hexadecenoyl-CoA (n-C16:1CoA) + Diphosphate | cytosol | - | SWY_RS10495 or SWY_RS08860 or SWY_RS08590 | -
C180 Fatty Acid Activation | ATP + CoA + octadecanoate (n-C18:0) -> AMP + Diphosphate + Stearoyl-CoA (n-C18:0CoA) | cytosol | 6.2.1.3 | SWY_RS08590 or SWY_RS08860 or SWY_RS10495 | -
C181 Fatty Acid Activation | ATP + CoA + octadecenoate (n-C18:1) -> AMP + Octadecenoyl-CoA (n-C18:1CoA) + Diphosphate | cytosol | 6.2.1.3 | SWY_RS10495 or SWY_RS08860 or SWY_RS08590 | -
fatty-acid--CoA ligase (ANTEISO15) | ATP + CoA + Fatty acid (Anteiso-C15:0) <-> fa4coa,Anteiso-C15:0 CoA Anteisopentadecanoyl-CoA + AMP + Diphosphate | cytosol | 6.2.1.3 | SWY_RS08590 or SWY_RS08860 or SWY_RS10495 | -
fatty-acid--CoA ligase (ANTEISO17) | ATP + CoA + Fatty acid (Anteiso-C17:0) <-> fa12coa,Anteiso-C17:0 CoA Anteisoheptadecanoyl-CoA + AMP + Diphosphate | cytosol | 6.2.1.3 | SWY_RS08860 or SWY_RS10495 or SWY_RS08590 | -
fatty-acid--CoA ligase (ISO14) | ATP + CoA + Fatty acid (Iso-C14:0) <-> AMP + fa1coa,Iso-C14:0 CoA Isotetradecanoyl-CoA + Diphosphate | cytosol | 6.2.1.3 | SWY_RS08590 or SWY_RS08860 or SWY_RS10495 | -
fatty-acid--CoA ligase (ISO15) | ATP + CoA + Fatty acid (Iso-C15:0) <-> AMP + fa3coa,Iso-C15:0 CoA Isopentadecanoyl-CoA + Diphosphate | cytosol | 6.2.1.3 | SWY_RS08590 or SWY_RS08860 or SWY_RS10495 | -
fatty-acid--CoA ligase (ISO16) | ATP + CoA + Fatty acid (iso-C16:0) <-> AMP + fa6coa,Iso-C16:0 CoA Isohexadecanoyl-CoA + Diphosphate | cytosol | 6.2.1.3 | SWY_RS08860 or SWY_RS10495 or SWY_RS08590 | -
fatty-acid--CoA ligase (ISO17) | ATP + CoA + Fatty acid (Iso-C17:0) <-> AMP + fa11coa, Iso-C17:0 CoA Isoheptadecanoyl-CoA + Diphosphate | cytosol | 6.2.1.3 | SWY_RS08860 or SWY_RS10495 or SWY_RS08590 | -
3-hydroxyacyl-CoA dehydrogenase (acetoacetyl-CoA) | Acetoacetyl-CoA + H+ + NADH <-> (S)-3-hydroxybutanoyl-CoA(4-) + NAD+ | cytosol | 1.1.1.35 | SWY_RS08850 and (SWY_RS05985 or SWY_RS08850) | -
3-hydroxyacyl-CoA dehydrogenase (3-oxohexanoyl-CoA) | 3-Oxohexanoyl-CoA + H+ + NADH <-> (S)-3-Hydroxyhexanoyl-CoA + NAD+ | cytosol | 1.1.1.35 | SWY_RS08850 and (SWY_RS05985 or SWY_RS08850) | -
3-hydroxyacyl-CoA dehydrogenase (3-oxooctanoyl-CoA) | 3-Oxooctanoyl-CoA + H+ + NADH <-> (S)-3-Hydroxyoctanoyl-CoA + NAD+ | cytosol | 1.1.1.35 | (SWY_RS05985 or SWY_RS08850) and SWY_RS08850 | -
3-hydroxyacyl-CoA dehydrogenase (3-oxodecanoyl-CoA) | 3-Oxodecanoyl-CoA + H+ + NADH <-> (S)-3-Hydroxydecanoyl-CoA + NAD+ | cytosol | 1.1.1.35 | (SWY_RS05985 or SWY_RS08850) and SWY_RS08850 | -
3-hydroxyacyl-CoA dehydrogenase (3-oxododecanoyl-CoA) | 3-Oxododecanoyl-CoA + H+ + NADH <-> (S)-3-Hydroxydodecanoyl-CoA + NAD+ | cytosol | 1.1.1.35 | (SWY_RS05985 or SWY_RS08850) and SWY_RS08850 | -
3-hydroxyacyl-CoA dehydrogenase (3-oxotetradecanoyl-CoA) | 3-Oxotetradecanoyl-CoA + H+ + NADH <-> (S)-3-Hydroxytetradecanoyl-CoA + NAD+ | cytosol | 1.1.1.35 | (SWY_RS05985 or SWY_RS08850) and SWY_RS08850 | -
3-hydroxyacyl-CoA dehydrogenase (3-oxohexadecanoyl-CoA) | 3-oxopalmitoyl-CoA(4-) + H+ + NADH <-> (S)-3-Hydroxyhexadecanoyl-CoA + NAD+ | cytosol | 1.1.1.35 | (SWY_RS08850 or SWY_RS05985) and SWY_RS08850 | -
3-hydroxyadipyl-CoA dehydrogenase (NADH) | (3S)-3-Hydroxyadipyl-CoA + NAD+ -> H+ + NADH + 3-Oxoadipyl-CoA | cytosol | 1.1.1.35 | SWY_RS08850 and (SWY_RS08850 or SWY_RS05985) | -
beta-ketoacyl-ACP synthase | Acetyl-ACP + H+ + Malonyl-[acyl-carrier protein] -> acyl carrier protein + Acetoacetyl-ACP + CO2 | cytosol | 2.3.1.41 | SWY_RS12410 and SWY_RS12415 | -
3-oxoacyl-[acyl-carrier-protein] reductase (n-C4:0) | Acetoacetyl-ACP + H+ + NADPH <-> (3R)-3-Hydroxyacyl-[acyl-carrier protein] + NADP+ | cytosol | 1.1.1.100 | SWY_RS13780 | -
3-hydroxyacyl-[acyl-carrier-protein] dehydratase (n-C4:0) | (3R)-3-Hydroxyacyl-[acyl-carrier protein] -> But-2-enoyl-[acyl-carrier protein] + H2O | cytosol | 4.2.1.59 | - | -
enoyl-[acyl-carrier-protein] reductase (NADH) (n-C4:0) | But-2-enoyl-[acyl-carrier protein] + H+ + NADH -> Butyryl-ACP (n-C4:0ACP) + NAD+ | cytosol | 1.3.1.9 | SWY_RS12545 | -
3-oxoacyl-[acyl-carrier-protein] synthase (n-C6:0) | Butyryl-ACP (n-C4:0ACP) + H+ + Malonyl-[acyl-carrier protein] -> 3-Oxohexanoyl-[acyl-carrier protein] + acyl carrier protein + CO2 | cytosol | 2.3.1.41 | SWY_RS12410 and SWY_RS12415 | -
3-oxoacyl-[acyl-carrier-protein] reductase (n-C6:0) | 3-Oxohexanoyl-[acyl-carrier protein] + H+ + NADPH <-> (R)-3-Hydroxyhexanoyl-[acyl-carrier protein] + NADP+ | cytosol | 1.1.1.100 | SWY_RS13780 | -
3-hydroxyacyl-[acyl-carrier-protein] dehydratase (n-C6:0) | (R)-3-Hydroxyhexanoyl-[acyl-carrier protein] -> H2O + trans-Hex-2-enoyl-[acyl-carrier protein] | cytosol | 4.2.1.59 | - | -
enoyl-[acyl-carrier-protein] reductase (NADH) (n-C6:0) | H+ + NADH + trans-Hex-2-enoyl-[acyl-carrier protein] -> Hexanoyl-ACP (n-C6:0ACP) + NAD+ | cytosol | 1.3.1.9 | SWY_RS12545 | -
3-oxoacyl-[acyl-carrier-protein] synthase (n-C8:0) | H+ + Hexanoyl-ACP (n-C6:0ACP) + Malonyl-[acyl-carrier protein] -> 3-Oxooctanoyl-[acyl-carrier protein] + acyl carrier protein + CO2 | cytosol | 2.3.1.41 | SWY_RS12415 and SWY_RS12410 | -
3-oxoacyl-[acyl-carrier-protein] reductase (n-C8:0) | 3-Oxooctanoyl-[acyl-carrier protein] + H+ + NADPH <-> (R)-3-Hydroxyoctanoyl-[acyl-carrier protein] + NADP+ | cytosol | 1.1.1.100 | SWY_RS13780 | -
3-hydroxyacyl-[acyl-carrier-protein] dehydratase (n-C8:0) | (R)-3-Hydroxyoctanoyl-[acyl-carrier protein] -> H2O + trans-Oct-2-enoyl-[acyl-carrier protein] | cytosol | 4.2.1.59 | - | -
enoyl-[acyl-carrier-protein] reductase (NADH) (n-C8:0) | H+ + NADH + trans-Oct-2-enoyl-[acyl-carrier protein] -> NAD+ + Octanoyl-ACP (n-C8:0ACP) | cytosol | 1.3.1.9 | SWY_RS12545 | -
3-oxoacyl-[acyl-carrier-protein] synthase (n-C10:0) | H+ + Malonyl-[acyl-carrier protein] + Octanoyl-ACP (n-C8:0ACP) -> 3-Oxodecanoyl-[acyl-carrier protein] + acyl carrier protein + CO2 | cytosol | 2.3.1.41 | SWY_RS12410 and SWY_RS12415 | -
3-oxoacyl-[acyl-carrier-protein] reductase (n-C10:0) | 3-Oxodecanoyl-[acyl-carrier protein] + H+ + NADPH <-> (R)-3-Hydroxydecanoyl-[acyl-carrier protein] + NADP+ | cytosol | 1.1.1.100 | SWY_RS13780 | -
3-hydroxyacyl-[acyl-carrier-protein] dehydratase (n-C10:0) | (R)-3-Hydroxydecanoyl-[acyl-carrier protein] -> H2O + trans-Dec-2-enoyl-[acyl-carrier protein] | cytosol | 4.2.1.59 | - | -
enoyl-[acyl-carrier-protein] reductase (NADH) (n-C10:0) | H+ + NADH + trans-Dec-2-enoyl-[acyl-carrier protein] -> Decanoyl-ACP (n-C10:0ACP) + NAD+ | cytosol | 1.3.1.9 | SWY_RS12545 | -
3-oxoacyl-[acyl-carrier-protein] synthase (n-C12:0) | Decanoyl-ACP (n-C10:0ACP) + H+ + Malonyl-[acyl-carrier protein] -> 3-Oxododecanoyl-[acyl-carrier protein] + acyl carrier protein + CO2 | cytosol | 2.3.1.41 | SWY_RS12410 and SWY_RS12415 | -
3-oxoacyl-[acyl-carrier-protein] reductase (n-C12:0) | 3-Oxododecanoyl-[acyl-carrier protein] + H+ + NADPH <-> (R)-3-Hydroxydodecanoyl-[acyl-carrier protein] + NADP+ | cytosol | 1.1.1.100 | SWY_RS13780 | -
3-hydroxyacyl-[acyl-carrier-protein] dehydratase (n-C12:0) | (R)-3-Hydroxydodecanoyl-[acyl-carrier protein] -> H2O + trans-Dodec-2-enoyl-[acyl-carrier protein] | cytosol | 4.2.1.59 | - | -
enoyl-[acyl-carrier-protein] reductase (NADH) (n-C12:0) | H+ + NADH + trans-Dodec-2-enoyl-[acyl-carrier protein] -> Dodecanoyl-ACP (n-C12:0ACP) + NAD+ | cytosol | 1.3.1.9 | SWY_RS12545 | -
3-oxoacyl-[acyl-carrier-protein] synthase (n-C14:0) | Dodecanoyl-ACP (n-C12:0ACP) + H+ + Malonyl-[acyl-carrier protein] -> 3-Oxotetradecanoyl-[acyl-carrier protein] + acyl carrier protein + CO2 | cytosol | 2.3.1.41 | SWY_RS12410 and SWY_RS12415 | -
3-oxoacyl-[acyl-carrier-protein] reductase (n-C14:0) | 3-Oxotetradecanoyl-[acyl-carrier protein] + H+ + NADPH <-> (R)-3-Hydroxytetradecanoyl-[acyl-carrier protein] + NADP+ | cytosol | 1.1.1.100 | SWY_RS13780 | -
3-hydroxyacyl-[acyl-carrier-protein] dehydratase (n-C14:0) | (R)-3-Hydroxytetradecanoyl-[acyl-carrier protein] -> H2O + trans-Tetradec-2-enoyl-[acyl-carrier protein] | cytosol | 4.2.1.59 | - | -
enoyl-[acyl-carrier-protein] reductase (NADH) (n-C14:0) | H+ + NADH + trans-Tetradec-2-enoyl-[acyl-carrier protein] -> Myristoyl-ACP (n-C14:0ACP) + NAD+ | cytosol | 1.3.1.9 | SWY_RS12545 | -
3-oxoacyl-[acyl-carrier-protein] synthase (n-C16:0) | H+ + Malonyl-[acyl-carrier protein] + Myristoyl-ACP (n-C14:0ACP) -> 3-Oxohexadecanoyl-[acyl-carrier protein] + acyl carrier protein + CO2 | cytosol | 2.3.1.41 | SWY_RS12415 and SWY_RS12410 | -
3-oxoacyl-[acyl-carrier-protein] reductase (n-C16:0) | 3-Oxohexadecanoyl-[acyl-carrier protein] + H+ + NADPH <-> R-3-hydroxypalmitoyl-[acyl-carrier protein] + NADP+ | cytosol | 1.1.1.100 | SWY_RS13780 | -
3-hydroxyacyl-[acyl-carrier-protein] dehydratase (n-C16:0) | R-3-hydroxypalmitoyl-[acyl-carrier protein] -> H2O + trans-Hexadec-2-enoyl-[acyl-carrier protein] | cytosol | 4.2.1.59 | - | -
enoyl-[acyl-carrier-protein] reductase (NADH) (n-C16:0) | H+ + NADH + trans-Hexadec-2-enoyl-[acyl-carrier protein] -> NAD+ + Palmitoyl-ACP (n-C16:0ACP) | cytosol | 1.3.1.9 | SWY_RS12545 | -
3-oxoacyl-[acyl-carrier-protein] synthase (n-C18:0) | H+ + Malonyl-[acyl-carrier protein] + Palmitoyl-ACP (n-C16:0ACP) -> 3-Oxooctadecanoyl-[acyl-carrier protein] + acyl carrier protein + CO2 | cytosol | 2.3.1.41 | SWY_RS12415 and SWY_RS12410 | -
3-oxoacyl-[acyl-carrier-protein] reductase (n-C18:0) | 3-Oxooctadecanoyl-[acyl-carrier protein] + H+ + NADPH <-> (R)-3-Hydroxyoctadecanoyl-[acyl-carrier protein] + NADP+ | cytosol | 1.1.1.100 | SWY_RS13780 | -
3-hydroxyacyl-[acyl-carrier-protein] dehydratase (n-C18:0) | (R)-3-Hydroxyoctadecanoyl-[acyl-carrier protein] -> H2O + trans-octadec-2-enoyl-[acyl-carrier protein] | cytosol | 4.2.1.59 | - | -
enoyl-[acyl-carrier-protein] reductase (NADH) (n-C18:0) | H+ + NADH + trans-octadec-2-enoyl-[acyl-carrier protein] -> NAD+ + Octadecanoyl-ACP (n-C18:0ACP) | cytosol | 1.3.1.9 | SWY_RS12545 | -

Subsystem: Fatty acid synthesis